# Tryptophan metabolism - Kitasatospora sp. CMC57
KEGG pathway kic00380
Organism: Kitasatospora sp. CMC57 (Prokaryotes > Bacteria > Actinomycetota > Kitasatospora)
Projected from a reference pathway through KEGG orthologs, so not all of it need apply to this organism.
Only part of this genome's gene assignments is listed here.
Class: Metabolism > Amino acid metabolism

Reactions
  3-Hydroxy-L-kynurenine => 3-Hydroxyanthranilate. 3-Hydroxy-L-kynurenine + H2O <=> 3-Hydroxyanthranilate + L-Alanine (R02668, EC 3.7.1.3). Catalysed by kynureninase: kynU (KCMC57_up46000).
  5-Hydroxy-L-tryptophan => Serotonin. 5-Hydroxy-L-tryptophan <=> Serotonin + CO2 (R02701, EC 4.1.1.28). Catalysed by aromatic-L-amino-acid/L-tryptophan decarboxylase: KCMC57_up56220, KCMC57_up56600.
  L-Tryptophan => Tryptamine. L-Tryptophan <=> Tryptamine + CO2 (R00685, EC 4.1.1.105, 4.1.1.28). Catalysed by aromatic-L-amino-acid/L-tryptophan decarboxylase: KCMC57_up56220, KCMC57_up56600.
  Indole-3-acetaldehyde => Indole-3-acetate. Indole-3-acetaldehyde + NAD+ + H2O <=> Indole-3-acetate + NADH + H+ (R02678, EC 1.2.1.3). Catalysed by aldehyde dehydrogenase (NAD+): KCMC57_up40250.
  (Indol-3-yl)acetamide => Indole-3-acetate. (Indol-3-yl)acetamide + H2O <=> Indole-3-acetate + Ammonia (R03096, EC 3.5.1.4). Catalysed by amidase: KCMC57_up13270.
  L-Formylkynurenine => Formylanthranilate. L-Formylkynurenine + H2O <=> Formylanthranilate + L-Alanine (R03936, EC 3.7.1.3). Catalysed by kynureninase: kynU.
  L-Kynurenine => Anthranilate. L-Kynurenine + H2O <=> Anthranilate + L-Alanine (R00987, EC 3.7.1.3). Catalysed by kynureninase: kynU.
  2-Oxoadipate => Glutaryl-CoA. 2-Oxoadipate + CoA + NAD+ <=> Glutaryl-CoA + CO2 + NADH + H+ (R01933, EC 1.2.1.-). Catalysed by dihydrolipoyl dehydrogenase: lpdA_1 (KCMC57_up06410), lpdA_2 (KCMC57_up48010).
  5-Hydroxykynurenine => 5-Hydroxykynurenamine. 5-Hydroxykynurenamine + CO2 <=> 5-Hydroxykynurenine (R04909, EC 4.1.1.28). Catalysed by aromatic-L-amino-acid/L-tryptophan decarboxylase: KCMC57_up56220, KCMC57_up56600.
  5-Hydroxyindoleacetaldehyde => 5-Hydroxyindoleacetate. 5-Hydroxyindoleacetaldehyde + NAD+ + H2O <=> 5-Hydroxyindoleacetate + H+ + NADH (R04903, EC 1.2.1.3). Catalysed by aldehyde dehydrogenase (NAD+): KCMC57_up40250.
